One subsystem of BPE_RA8 (Devlin-Moyer/macaw), a genome-scale metabolic model of an organism or community that the file does not name: 4 reactions and 10 genes.

- (2R,3S)-3-isopropylmalate <-> 2-isopropylmaleate + H2O in the system. (2R,3S)-3-isopropylmalate hydro-lyase (2-isopropylmaleate-forming), encoded by BP1356 or BP1482.
- 2-isopropylmaleate + H2O <-> (2S)-2-isopropylmalate in the system. (2S)-2-isopropylmalate hydro-lyase (2-isopropylmaleate-forming);3-isopropylmalate dehydratase, encoded by BP1356 or BP1481 or BP1482.
- 2-oxoglutarate + L-leucine <-> 4-methyl-2-oxopentanoate + L-glutamate in the system. leucine transaminase;L-leucine:2-oxoglutarate aminotransferas;L-leucine:2-oxoglutarate aminotransferase;leucine aminotransferase (EC 2.6.1.6, 2.6.1.42), encoded by BP0103 or BP0769 or BP2858 or BP3398 or BP3571.
- (2R,3S)-3-isopropylmalate + NAD+ <-> (2S)-2-isopropyl-3-oxosuccinate + NADH + H+ in the system. 3-isopropylmalate dehydrogenase;3-isopropylmalate dehydrogenase (decarboxylating);beta-isopropylmalate dehydrogenase, encoded by BP1483 or BP2291.

Subsystem: L-leucine biosynthesis